AGORA2 Lactobacillus jensenii JV V16: Valine, leucine, and isoleucine metabolism
Organism: Lactobacillus jensenii JV V16
6 reactions and 3 genes.
Reactions are grouped by the subsystem they have in other AGORA2 strains.

1. 3 hydroxyisobutyrate dehydrogenase (HIBD), EC 1.1.1.31
   3-hydroxy-2-methylpropanoate + Nicotinamide adenine dinucleotide -> 2-methyl-3-oxopropanoate + proton + Nicotinamide adenine dinucleotide - reduced  (cytoplasm)
   Genes: HMPREF0526_RS03420

2. Leucine Transaminase (LEUTA), EC 2.6.1.42, 2.6.1.6, 2.6.1.67
   2-Oxoglutarate + L-leucine <-> 4-methyl-2-oxopentanoate + L-glutamate  (cytoplasm)

3. 2-oxoisovalerate dehydrogenase (acylating; 4-methyl-2-oxopentaoate) (OIVD1r), EC 1.2.1.25
   4-methyl-2-oxopentanoate + Coenzyme A + Nicotinamide adenine dinucleotide <-> Carbon dioxide + Isovaleryl-CoA + Nicotinamide adenine dinucleotide - reduced  (cytoplasm)

4. ile-L[c]:nad[c]+ oxidoreductase(deaminating) (L_ILE3MR), EC 1.4.1.9
   Water + L-isoleucine + Nicotinamide adenine dinucleotide <-> 3-methyl-2-oxopentanoate + proton + Nicotinamide adenine dinucleotide - reduced + Ammonium  (cytoplasm)

5. 2-oxoisovalerate dehydrogenase (acylating; 3-methyl-2-oxopentanoate) (OIVD3), EC 1.2.1.25
   3-methyl-2-oxopentanoate + Coenzyme A + Nicotinamide adenine dinucleotide -> 2-methylbutanoyl-CoA(4-) + Carbon dioxide + Nicotinamide adenine dinucleotide - reduced  (cytoplasm)

6. 2-Methylacetyl-CoA thiolase (MACCOAT), EC 2.3.1.16
   2-methylacetoacetyl-CoA(4-) + Coenzyme A -> Acetyl-CoA + Propanoyl-CoA  (cytoplasm)
   Genes: HMPREF0526_RS06910 or WP_034535767.1